Fatty acid oxidation in Prevotella corporis DSM 18810 = JCM 8529
Subsystem of Prevotella_corporis_DSM_18810 (opencobra/cobratoolbox), a genome-scale metabolic model of Prevotella corporis DSM 18810 = JCM 8529. It holds 14 reactions and 6 genes.

reaction | equation | compartment | EC | gene rule | PMID
acetyl-CoA carboxylase | ATP + Bicarbonate + Acetyl-CoA → H+ + ADP + phosphate + Malonyl-CoA | cytosol | 6.4.1.2 | g.207237.CDS.1578 | -
Malonyl-CoA-ACP transacylase | acyl carrier protein + Malonyl-CoA ⇌ CoA + Malonyl-[acyl-carrier protein] | cytosol | 2.3.1.-, 2.3.1.0, 2.3.1.39 | g.207237.CDS.1509 | -
Acetyl-CoA ACP transacylase | acyl carrier protein + Acetyl-CoA ⇌ CoA + Acetyl-ACP | cytosol | 2.3.1.-, 2.3.1.179, 2.3.1.180 | g.207237.CDS.253 and g.207237.CDS.266 | -
fatty-acid--CoA ligase (tetradecanoate) | ATP + CoA + tetradecanoate (n-C14:0) ⇌ AMP + Diphosphate + Tetradecanoyl-CoA (n-C14:0CoA) | cytosol | - | g.207237.CDS.1021 or g.207237.CDS.1848 | -
fatty-acid--CoA ligase (hexadecanoate) | ATP + CoA + Hexadecanoate (n-C16:0) ⇌ AMP + Diphosphate + Palmitoyl-CoA (n-C16:0CoA) | cytosol | 6.2.1.3 | g.207237.CDS.1021 or g.207237.CDS.1848 | -
fatty-acid--CoA ligase (hexadecenoate) | ATP + CoA + Hexadecenoate (n-C16:1) ⇌ AMP + Diphosphate + Hexadecenoyl-CoA (n-C16:1CoA) | cytosol | - | g.207237.CDS.1021 or g.207237.CDS.1848 | -
fatty-acid--CoA ligase (octadecanoate) | ATP + CoA + octadecanoate (n-C18:0) ⇌ AMP + Diphosphate + Stearoyl-CoA (n-C18:0CoA) | cytosol | 6.2.1.3 | g.207237.CDS.1021 or g.207237.CDS.1848 | -
fatty-acid--CoA ligase (octadecenoate) | ATP + CoA + octadecenoate (n-C18:1) ⇌ AMP + Diphosphate + Octadecenoyl-CoA (n-C18:1CoA) | cytosol | - | g.207237.CDS.1848 or g.207237.CDS.1021 | -
fatty-acid--CoA ligase (ANTEISO15) | ATP + CoA + Fatty acid (Anteiso-C15:0) ⇌ AMP + Diphosphate + fa4coa,Anteiso-C15:0 CoA Anteisopentadecanoyl-CoA | cytosol | - | g.207237.CDS.1021 or g.207237.CDS.1848 | -
fatty-acid--CoA ligase (ANTEISO17) | ATP + CoA + Fatty acid (Anteiso-C17:0) ⇌ AMP + Diphosphate + fa12coa,Anteiso-C17:0 CoA Anteisoheptadecanoyl-CoA | cytosol | - | g.207237.CDS.1021 or g.207237.CDS.1848 | -
fatty-acid--CoA ligase (ISO14) | ATP + CoA + Fatty acid (Iso-C14:0) ⇌ AMP + Diphosphate + fa1coa,Iso-C14:0 CoA Isotetradecanoyl-CoA | cytosol | - | g.207237.CDS.1021 or g.207237.CDS.1848 | -
fatty-acid--CoA ligase (ISO15) | ATP + CoA + Fatty acid (Iso-C15:0) ⇌ AMP + Diphosphate + fa3coa,Iso-C15:0 CoA Isopentadecanoyl-CoA | cytosol | - | g.207237.CDS.1021 or g.207237.CDS.1848 | -
fatty-acid--CoA ligase (ISO16) | ATP + CoA + Fatty acid (iso-C16:0) ⇌ AMP + Diphosphate + fa6coa,Iso-C16:0 CoA Isohexadecanoyl-CoA | cytosol | - | g.207237.CDS.1021 or g.207237.CDS.1848 | -
fatty-acid--CoA ligase (ISO17) | ATP + CoA + Fatty acid (Iso-C17:0) ⇌ AMP + Diphosphate + fa11coa, Iso-C17:0 CoA Isoheptadecanoyl-CoA | cytosol | - | g.207237.CDS.1021 or g.207237.CDS.1848 | -